Propanoate metabolism in Legionella lansingensis
Subsystem of 45067.5 (emmamglass/PATHGENN), a genome-scale metabolic model of Legionella lansingensis. It holds 7 reactions and 10 genes.
The model file names no subsystems; reactions are grouped by the subsystem or pathway that their identifiers have in BiGG, VMH, KEGG or MetaCyc, so a group may be only a fragment of its pathway.
Identifiers like achr:C2U31_11105 are KEGG genes, often of other species, which seem to stand in for this genome's matching genes.

reaction | equation | compartment | EC | gene rule | PMID
(2S,3R)-3-Hydroxybutane-1,2,3-tricarboxylate pyruvate-lyase | Methylisocitrate <-> Pyruvate + Succinate | cytosol | 4.1.3.30 | llg:44548918_01499 | -
ATP:propanoate adenyltransferase | Propionate + ATP -> Propionyladenylate + PPi | cytosol | 6.2.1.1, 6.2.1.17 | llg:44548918_00132 | -
Propionyladenylate:Coa Propionyltransferase | CoA + Propionyladenylate <-> AMP + H+ + Propionyl-CoA | cytosol | 6.2.1.1, 6.2.1.17 | llg:44548918_00132 | -
PTAALT-RXN | Phosphate + Propionyl-CoA <-> CoA + Propionyl phosphate | cytosol | 2.3.1.-, 2.3.1.222, 2.3.1.8 | llg:44548918_01082 or llg:44548918_01506 | -
ATP:propanoate phosphotransferase | ATP + Propionate <-> ADP + Propionyl phosphate | cytosol | 2.7.2.1, 2.7.2.15 | achr:C2U31_11105 or llg:44548918_01507 or acom:CEW83_03290 or llg:44548918_01083 | -
Propanoyl-Coa:Oxaloacetate C-Propanoyltransferase | H2O + Oxaloacetate + Propionyl-CoA -> 2-Methylcitrate + CoA + H+ | cytosol | 2.3.3.5, 4.1.3.31 | llg:44548918_01498 | -
2-Hydroxybutane-1,2,3-tricarboxylate hydro-lyase | 2-Methylcitrate <-> cis-2-Methylaconitate + H2O | cytosol | 4.2.1.79 | llg:44548918_01497 | -